One subsystem of Oscillatoria-nigro-viridis (paromita98/RECONSTRUCTION-OF-GENOME-SCALE-METABOLIC-MODEL), a genome-scale metabolic model of an organism or community that the file does not name: 5 reactions.

1. acyl-CoA oxidase (octadecanoyl-CoA), peroxisomal, EC 1.3.3.6
   H+ + O2 + strcoa -> H2O2 + (2E)-Octadecenoyl-CoA  (cytosol)

2. acyl-CoA oxidase (hexadecanoyl-CoA), peroxisomal, EC 1.3.3.6
   O2 + Palmitoyl-CoA -> H2O2 + (2E)-Hexadecenoyl-CoA  (cytosol)

3. acyl-CoA oxidase, EC 1.3.3.6
   O2 + Myristoyl-CoA -> H2O2 + (2E)-Tetradecenoyl-CoA  (cytosol)

4. acyl-CoA oxidase (dodecanoyl-CoA), peroxisomal, EC 1.3.3.6
   O2 + Lauroyl-CoA -> H2O2 + (2E)-Dodecenoyl-CoA  (cytosol)

5. acyl-CoA oxidase (decanoyl-CoA), peroxisomal, EC 1.3.3.6
   O2 + Decanoyl-CoA -> H2O2 + (2E)-Decenoyl-CoA  (cytosol)

Subsystem: 9-cis, 11-trans-octadecadienoyl-CoA degradation (isomerase-dependent, yeast)